Methane metabolism in Salinicoccus halodurans
Subsystem of KBase model GCF_001005905.1, a genome-scale metabolic model of Salinicoccus halodurans. It holds 4 reactions and 7 genes.
The model file names no subsystems; reactions are grouped by the subsystem or pathway that their identifiers have in BiGG, VMH, KEGG or MetaCyc, so a group may be only a fragment of its pathway.

- D-arabino-6-Phospho-hex-3-ulose ⇌ D-fructose-6-phosphate in the cytosol. D-arabino-hex-3-ulose-6-phosphate isomerase (EC 5.3.1.27), encoded by AAT16_RS11300 and AAT16_RS06520.
- ATP + D-fructose-6-phosphate ⇌ ADP + H+ + D-fructose-1,6-bisphosphate in the cytosol. ATP:D-fructose-6-phosphate 1-phosphotransferase (EC 2.7.1.11), encoded by AAT16_RS08345.
- H2O + D-fructose-1,6-bisphosphate → Phosphate + D-fructose-6-phosphate in the cytosol. D-Fructose-1,6-bisphosphate 1-phosphohydrolase (EC 3.1.3.11), encoded by AAT16_RS04295 or AAT16_RS00505.
- D-fructose-1,6-bisphosphate ⇌ Glycerone-phosphate + Glyceraldehyde3-phosphate in the cytosol. D-fructose-1,6-bisphosphate D-glyceraldehyde-3-phosphate-lyase (glycerone-phosphate-forming) (EC 4.1.2.13), encoded by AAT16_RS11765 or AAT16_RS11315.

Genes: AAT16_RS08345, AAT16_RS04295, AAT16_RS00505, AAT16_RS11765, AAT16_RS11315, AAT16_RS11300, AAT16_RS06520